Reactions with no subsystem in Escherichia coli (genome 562.34086) (part 5 of 5)
Subsystem of BiGGr 562_34086, a genome-scale metabolic model of Escherichia coli (genome 562.34086). It holds 580 reactions and 256 genes.

475. Phospholipase A2 (phosphatidate, n-C14:1) (periplasm) (__Ecoli_panGEMs__PLIPA2A141pp)
   H2O + 1,2-ditetradec-7-enoyl-sn-glycerol 3-phosphate => 1-tetradec-7-enoyl-sn-glycerol 3-phosphate + hydron + myristoleate  (periplasm)
   Genes: NAKBLPNE_01108

476. Lysophospholipase L1 (2-acylglycerophosphotidate, n-C14:1) (periplasm) (__Ecoli_panGEMs__LPLIPAL1A141pp)
   1-tetradec-7-enoyl-sn-glycerol 3-phosphate + H2O => sn-glycerol 3-phosphate(2-) + hydron + myristoleate  (periplasm)
   Genes: NAKBLPNE_05168

477. Phospholipase A1 (phosphatidate, n-C14:1) (periplasm) (__Ecoli_panGEMs__PLIPA1A141pp)
   H2O + 1,2-ditetradec-7-enoyl-sn-glycerol 3-phosphate => 2-tetradec-7-enoyl-sn-glycerol 3-phosphate + myristoleate  (periplasm)
   Genes: NAKBLPNE_01108

478. Phospholipase A1 (phosphatidylglycerol, n-C14:1) (periplasm) (__Ecoli_panGEMs__PLIPA1G141pp)
   H2O + Phosphatidylglycerol (ditetradec-7-enoyl, n-C14:1) => 2-Acyl-sn-glycero-3-phosphoglycerol (n-C14:1) + hydron + myristoleate  (periplasm)
   Genes: NAKBLPNE_01108

479. Phospholipase A2 (phosphatidylglycerol, n-C14:1) (periplasm) (__Ecoli_panGEMs__PLIPA2G141pp)
   H2O + Phosphatidylglycerol (ditetradec-7-enoyl, n-C14:1) => 1-Acyl-sn-glycero-3-phosphoglycerol (n-C14:1) + hydron + myristoleate  (periplasm)
   Genes: NAKBLPNE_01108

480. Lysophospholipase L1 (2-acylglycerophosphoglycerol, n-C14:1) (periplasm) (__Ecoli_panGEMs__LPLIPAL1G141pp)
   1-Acyl-sn-glycero-3-phosphoglycerol (n-C14:1) + H2O => sn-glycero-3-phosphoglycerol(1-) + hydron + myristoleate  (periplasm)
   Genes: NAKBLPNE_05168

481. Phosphatidylglycerol phosphate phosphatase (periplasm, n-C14:1) (__Ecoli_panGEMs__PGPP141pp)
   H2O + Phosphatidylglycerophosphate (ditetradec-7-enoyl, n-C14:1) => Phosphatidylglycerol (ditetradec-7-enoyl, n-C14:1) + phosphate  (periplasm)
   Genes: NAKBLPNE_05255 or NAKBLPNE_03559

482. Phosphatidylglycerol phosphate phosphatase (periplasm, n-C16:0) (__Ecoli_panGEMs__PGPP160pp)
   H2O + Phosphatidylglycerophosphate (dihexadecanoyl, n-C16:0) => Phosphatidylglycerol (dihexadecanoyl, n-C16:0) + phosphate  (periplasm)
   Genes: NAKBLPNE_05255 or NAKBLPNE_03559

483. Phosphatidylglycerol phosphate phosphatase (periplasm, n-C18:0) (__Ecoli_panGEMs__PGPP180pp)
   H2O + Phosphatidylglycerophosphate (dioctadecanoyl, n-C18:0) => Phosphatidylglycerol (dioctadecanoyl, n-C18:0) + phosphate  (periplasm)
   Genes: NAKBLPNE_05255 or NAKBLPNE_03559

484. Lysophospholipase L2 (2-acylglycerophosphotidate, n-C14:1) (__Ecoli_panGEMs__LPLIPAL2A141)
   2-tetradec-7-enoyl-sn-glycerol 3-phosphate + H2O => sn-glycerol 3-phosphate(2-) + 2 hydron + myristoleate  (cytosol)
   Genes: NAKBLPNE_01104

485. Phosphatidylglycerol synthase (n-C16:0) (__Ecoli_panGEMs__PGSA160)
   CDP-dipalmitoyl-sn-glycerol(2-) + sn-glycerol 3-phosphate(2-) => cytidine 5'-monophosphate(2-) + hydron + Phosphatidylglycerophosphate (dihexadecanoyl, n-C16:0)  (cytosol)
   Genes: NAKBLPNE_04365

486. Phosphatidylglycerol phosphate phosphatase (n-C16:0) (__Ecoli_panGEMs__PGPP160)
   H2O + Phosphatidylglycerophosphate (dihexadecanoyl, n-C16:0) => Phosphatidylglycerol (dihexadecanoyl, n-C16:0) + phosphate  (cytosol)
   Genes: NAKBLPNE_05255 or NAKBLPNE_03559

487. Murein crosslinking transpeptidase 1A:(A2pm->D-ala) (periplasm) (__Ecoli_panGEMs__MCTP1App)
   Two linked disacharide pentapeptide murein units (uncrosslinked, middle of chain) => D-alanine + Two disacharide linked murein units, pentapeptide crosslinked tetrapeptide (A2pm->D-ala) (middle of chain)  (periplasm)
   Genes: (NAKBLPNE_04999 and NAKBLPNE_00305 and NAKBLPNE_01647) or (NAKBLPNE_04999 and NAKBLPNE_00305 and NAKBLPNE_00236)

488. Murein D,D-carboxypeptidase (murein5px4p) (periplasm) (__Ecoli_panGEMs__MDDCP1pp)
   H2O + Two disacharide linked murein units, pentapeptide crosslinked tetrapeptide (A2pm->D-ala) (middle of chain) => D-alanine + Two disacharide linked murein units, tetrapeptide corsslinked tetrapeptide (A2pm->D-ala) (middle of chain)  (periplasm)
   Genes: NAKBLPNE_05002 or NAKBLPNE_01851 or NAKBLPNE_04788 or NAKBLPNE_04552 or NAKBLPNE_00047 or NAKBLPNE_02695

489. Murein D,D-endopeptidase (murein4px4p) (periplasm) (__Ecoli_panGEMs__MDDEP1pp)
   H2O + Two disacharide linked murein units, tetrapeptide corsslinked tetrapeptide (A2pm->D-ala) (middle of chain) => Two linked disacharide tetrapeptide murein units (uncrosslinked, middle of chain)  (periplasm)
   Genes: NAKBLPNE_01851 or NAKBLPNE_02799 or NAKBLPNE_04746 or NAKBLPNE_03992 or NAKBLPNE_04200 or NAKBLPNE_02961 or NAKBLPNE_00047

490. Murein lytic transglycosylase (murein4p4p) (periplasm) (__Ecoli_panGEMs__MLTGY1pp)
   Two linked disacharide tetrapeptide murein units (uncrosslinked, middle of chain) => 2 N-Acetyl-D-glucosamine(anhydrous)N-Acetylmuramyl-tetrapeptide  (periplasm)
   Genes: NAKBLPNE_02146 or NAKBLPNE_00402 or NAKBLPNE_02300 or NAKBLPNE_02420 or NAKBLPNE_03399 or NAKBLPNE_02563 or NAKBLPNE_00171 or NAKBLPNE_03209

491. N-Acetyl-D-glucosamine(anhydrous)N-Acetylmuramyl-tetrapeptide amidase (periplasm) (__Ecoli_panGEMs__AGM4PApp)
   N-Acetyl-D-glucosamine(anhydrous)N-Acetylmuramyl-tetrapeptide + H2O => L-alanine-D-glutamate-meso-2,6-diaminoheptanedioate-D-alanine + N-Acetyl-D-glucosamine(anhydrous)N-Acetylmuramic acid  (periplasm)
   Genes: NAKBLPNE_02296 or NAKBLPNE_00649 or NAKBLPNE_02690 or NAKBLPNE_04759

492. Tetrapeptide L,D-carboxypeptidase (periplasm) (__Ecoli_panGEMs__4PCPpp)
   L-alanine-D-glutamate-meso-2,6-diaminoheptanedioate-D-alanine + H2O => L-alanine-D-glutamate-meso-2,6-diaminoheptanedioate + D-alanine  (periplasm)
   Genes: NAKBLPNE_02961

493. N-Acetyl-D-glucosamine(anhydrous)N-Acetylmuramyl-tetrapeptide L,D-carboxypeptidase (periplasmic) (__Ecoli_panGEMs__AGM4PCPpp)
   N-Acetyl-D-glucosamine(anhydrous)N-Acetylmuramyl-tetrapeptide + H2O => D-alanine + N-Acetyl-D-glucosamine(anhydrous)N-Acetylmuramyl-tripeptide  (periplasm)
   Genes: NAKBLPNE_02961

494. N-Acetyl-D-glucosamine(anhydrous)N-Acetylmuramyl-tripeptide amidase (periplasm) (__Ecoli_panGEMs__AGM3PApp)
   N-Acetyl-D-glucosamine(anhydrous)N-Acetylmuramyl-tripeptide + H2O => L-alanine-D-glutamate-meso-2,6-diaminoheptanedioate + N-Acetyl-D-glucosamine(anhydrous)N-Acetylmuramic acid  (periplasm)
   Genes: NAKBLPNE_00649 or NAKBLPNE_02690 or NAKBLPNE_02296 or NAKBLPNE_04759

495. Murein L,D-carboxypeptidase (murein4p4p) (periplasm) (__Ecoli_panGEMs__MLDCP1Bpp)
   H2O + Two linked disacharide tetrapeptide murein units (uncrosslinked, middle of chain) => D-alanine + Two linked disacharide tetrapeptide and tripeptide murein units (uncrosslinked, middle of chain)  (periplasm)
   Genes: NAKBLPNE_03051 or NAKBLPNE_04514 or NAKBLPNE_03226 or NAKBLPNE_04019 or NAKBLPNE_04810

496. Murein L,D-carboxypeptidase (murein4p3p) (periplasm) (__Ecoli_panGEMs__MLDCP2Bpp)
   H2O + Two linked disacharide tetrapeptide and tripeptide murein units (uncrosslinked, middle of chain) => D-alanine + Two linked disacharide tripeptide murein units (uncrosslinked, middle of chain)  (periplasm)
   Genes: NAKBLPNE_03226 or NAKBLPNE_04810 or NAKBLPNE_04514 or NAKBLPNE_04019 or NAKBLPNE_03051

497. Murein lytic transglycosylase (murein3p3p) (periplasm) (__Ecoli_panGEMs__MLTGY3pp)
   Two linked disacharide tripeptide murein units (uncrosslinked, middle of chain) => 2 N-Acetyl-D-glucosamine(anhydrous)N-Acetylmuramyl-tripeptide  (periplasm)
   Genes: NAKBLPNE_00402 or NAKBLPNE_02300 or NAKBLPNE_02420 or NAKBLPNE_03399 or NAKBLPNE_02146 or NAKBLPNE_02563 or NAKBLPNE_00171 or NAKBLPNE_03209

498. Murein lytic transglycosylase (murein4p3p) (periplasm) (__Ecoli_panGEMs__MLTGY2pp)
   Two linked disacharide tetrapeptide and tripeptide murein units (uncrosslinked, middle of chain) => N-Acetyl-D-glucosamine(anhydrous)N-Acetylmuramyl-tripeptide + N-Acetyl-D-glucosamine(anhydrous)N-Acetylmuramyl-tetrapeptide  (periplasm)
   Genes: NAKBLPNE_02146 or NAKBLPNE_00402 or NAKBLPNE_02300 or NAKBLPNE_02420 or NAKBLPNE_03399 or NAKBLPNE_02563 or NAKBLPNE_00171 or NAKBLPNE_03209

499. Murein L,D-carboxypeptidase (murein5px4p) (periplasm) (__Ecoli_panGEMs__MLDCP1App)
   H2O + Two disacharide linked murein units, pentapeptide crosslinked tetrapeptide (A2pm->D-ala) (middle of chain) => D-alanyl-D-alanine zwitterion + Two disacharide linked murein units, tripeptide crosslinked tetrapeptide (A2pm->D-ala) (middle of chain)  (periplasm)
   Genes: NAKBLPNE_03051 or NAKBLPNE_04514 or NAKBLPNE_03226 or NAKBLPNE_04019 or NAKBLPNE_04810

500. Murein D,D-endopeptidase (murein3px4p) (periplasm) (__Ecoli_panGEMs__MDDEP2pp)
   H2O + Two disacharide linked murein units, tripeptide crosslinked tetrapeptide (A2pm->D-ala) (middle of chain) => Two linked disacharide tetrapeptide and tripeptide murein units (uncrosslinked, middle of chain)  (periplasm)
   Genes: NAKBLPNE_01851 or NAKBLPNE_02799 or NAKBLPNE_04746 or NAKBLPNE_03992 or NAKBLPNE_04200 or NAKBLPNE_02961 or NAKBLPNE_00047

501. Murein D,D-endopeptidase (murein5px4p) (periplasm) (__Ecoli_panGEMs__MDDEP3pp)
   H2O + Two disacharide linked murein units, pentapeptide crosslinked tetrapeptide (A2pm->D-ala) (middle of chain) => Two linked disacharide pentapeptide and tetrapeptide murein units (uncrosslinked, middle of chain)  (periplasm)
   Genes: NAKBLPNE_01851 or NAKBLPNE_02799 or NAKBLPNE_04746 or NAKBLPNE_02961 or NAKBLPNE_00047 or NAKBLPNE_03992 or NAKBLPNE_04200

502. Murein D,D-carboxypeptidase (murein5p4p) (periplasm) (__Ecoli_panGEMs__MDDCP4pp)
   H2O + Two linked disacharide pentapeptide and tetrapeptide murein units (uncrosslinked, middle of chain) => D-alanine + Two linked disacharide tetrapeptide murein units (uncrosslinked, middle of chain)  (periplasm)
   Genes: NAKBLPNE_05002 or NAKBLPNE_01851 or NAKBLPNE_04788 or NAKBLPNE_04552 or NAKBLPNE_02695 or NAKBLPNE_00047

503. Murein crosslinking transpeptidase 1A:(A2pm->D-ala) (periplasm) (__Ecoli_panGEMs__MCTP2App)
   Three linked disacharide pentapeptide murein units (uncrosslinked, middle of chain) => 2 D-alanine + Three disacharide linked murein units (pentapeptide crosslinked tetrapeptide (A2pm->D-ala) tetrapeptide corsslinked tetrapeptide (A2pm->D-ala)) (middle of chain)  (periplasm)
   Genes: (NAKBLPNE_04999 and NAKBLPNE_00305 and NAKBLPNE_01647) or (NAKBLPNE_04999 and NAKBLPNE_00305 and NAKBLPNE_00236)

504. Murein D,D-carboxypeptidase (murein5px4px4p) (periplasm) (__Ecoli_panGEMs__MDDCP2pp)
   H2O + Three disacharide linked murein units (pentapeptide crosslinked tetrapeptide (A2pm->D-ala) tetrapeptide corsslinked tetrapeptide (A2pm->D-ala)) (middle of chain) => D-alanine + Three disacharide linked murein units (tetrapeptide crosslinked tetrapeptide (A2pm->D-ala) & tetrapeptide corsslinked tetrapeptide (A2pm->D-ala)) (middle of chain)  (periplasm)
   Genes: NAKBLPNE_05002 or NAKBLPNE_01851 or NAKBLPNE_04788 or NAKBLPNE_04552 or NAKBLPNE_02695 or NAKBLPNE_00047

505. Murein D,D-endopeptidase (murein4px4px4p) (periplasm) (__Ecoli_panGEMs__MDDEP4pp)
   H2O + Three disacharide linked murein units (tetrapeptide crosslinked tetrapeptide (A2pm->D-ala) & tetrapeptide corsslinked tetrapeptide (A2pm->D-ala)) (middle of chain) => Three disacharide linked murein units (tetrapeptide crosslinked tetrapeptide (A2pm->D-ala), one uncrosslinked tetrapaptide) (middle of chain)  (periplasm)
   Genes: NAKBLPNE_01851 or NAKBLPNE_02799 or NAKBLPNE_04746 or NAKBLPNE_00047 or NAKBLPNE_02961 or NAKBLPNE_03992 or NAKBLPNE_04200

506. Murein lytic transglycosylase (murein4px4p4p) (periplasm) (__Ecoli_panGEMs__MLTGY4pp)
   Three disacharide linked murein units (tetrapeptide crosslinked tetrapeptide (A2pm->D-ala), one uncrosslinked tetrapaptide) (middle of chain) => N-Acetyl-D-glucosamine(anhydrous)N-Acetylmuramyl-tetrapeptide + Two disacharide linked murein units, tetrapeptide corsslinked tetrapeptide (A2pm->D-ala) (middle of chain)  (periplasm)
   Genes: NAKBLPNE_00402 or NAKBLPNE_02300 or NAKBLPNE_02420 or NAKBLPNE_03399 or NAKBLPNE_02146 or NAKBLPNE_02563 or NAKBLPNE_00171 or NAKBLPNE_03209

507. Murein crosslinking transpeptidase 1B:(A2pm->A2pm) (periplasm) (__Ecoli_panGEMs__MCTP1Bpp)
   Two linked disacharide pentapeptide murein units (uncrosslinked, middle of chain) => D-alanyl-D-alanine zwitterion + Two disacharide linked murein units, pentapeptide corsslinked tripeptide (A2pm->A2pm) (middle of chain)  (periplasm)
   Genes: NAKBLPNE_04019 or NAKBLPNE_03051

508. Murein L,D-carboxypeptidase (murein5px3p) (periplasm) (__Ecoli_panGEMs__MLDCP3App)
   H2O + Two disacharide linked murein units, pentapeptide corsslinked tripeptide (A2pm->A2pm) (middle of chain) => D-alanyl-D-alanine zwitterion + Two disacharide linked murein units, tripeptide crosslinked tripeptide (A2pm->A2pm) (middle of chain)  (periplasm)
   Genes: NAKBLPNE_03051 or NAKBLPNE_04514 or NAKBLPNE_03226 or NAKBLPNE_04019 or NAKBLPNE_04810

509. Murein L,D-endopeptidase (murein3px3p) (periplasm) (__Ecoli_panGEMs__MLDEP1pp)
   H2O + Two disacharide linked murein units, tripeptide crosslinked tripeptide (A2pm->A2pm) (middle of chain) => Two linked disacharide tripeptide murein units (uncrosslinked, middle of chain)  (periplasm)
   Genes: NAKBLPNE_02799

510. Murein L,D-endopeptidase (murein5px3p) (periplasm) (__Ecoli_panGEMs__MLDEP2pp)
   H2O + Two disacharide linked murein units, pentapeptide corsslinked tripeptide (A2pm->A2pm) (middle of chain) => Two linked disacharide pentapeptide and tripeptide murein units (uncrosslinked, middle of chain)  (periplasm)
   Genes: NAKBLPNE_02799

511. Murein D,D-carboxypeptidase (murein5p3p) (periplasm) (__Ecoli_panGEMs__MDDCP5pp)
   H2O + Two linked disacharide pentapeptide and tripeptide murein units (uncrosslinked, middle of chain) => D-alanine + Two linked disacharide tetrapeptide and tripeptide murein units (uncrosslinked, middle of chain)  (periplasm)
   Genes: NAKBLPNE_05002 or NAKBLPNE_01851 or NAKBLPNE_04788 or NAKBLPNE_04552 or NAKBLPNE_02695 or NAKBLPNE_00047

512. DsbC:glutathione thiotransferase (__Ecoli_panGEMs__DSBCGT)
   Protein disulfide isomerase II (oxidized) + 2 glutathionate(1-) => Protein disulfide isomerase II (reduced) + glutathione disulfide(2-)  (periplasm)
   Genes: NAKBLPNE_02225

513. DsbG:glutathione thiotransferase (__Ecoli_panGEMs__DSBGGT)
   Periplasmic disulfide isomerase/thiol-disulphide oxidase (oxidized) + 2 glutathionate(1-) => Periplasmic disulfide isomerase/thiol-disulphide oxidase (reduced) + glutathione disulfide(2-)  (periplasm)
   Genes: NAKBLPNE_05028

514. Phospholipase A2 (phosphatidylethanolamine, n-C14:1) (periplasm) (__Ecoli_panGEMs__PLIPA2E141pp)
   H2O + Phosphatidylethanolamine (ditetradec-7-enoyl, n-C14:1) => 1-Acyl-sn-glycero-3-phosphoethanolamine (n-C14:1) + hydron + myristoleate  (periplasm)
   Genes: NAKBLPNE_01108

515. Lysophospholipase L1 (2-acylglycerophosphoethanolamine, n-C14:1) (periplasm) (__Ecoli_panGEMs__LPLIPAL1E141pp)
   1-Acyl-sn-glycero-3-phosphoethanolamine (n-C14:1) + H2O => glycerophosphatidylethanolamine + hydron + myristoleate  (periplasm)
   Genes: NAKBLPNE_05168

516. Phospholipase A2 (phosphatidylethanolamine, n-C18:1) (periplasm) (__Ecoli_panGEMs__PLIPA2E181pp)
   H2O + Phosphatidylethanolamine (dioctadec-11-enoyl, n-C18:1) => 1-Acyl-sn-glycero-3-phosphoethanolamine (n-C18:1) + hydron + oleate  (periplasm)
   Genes: NAKBLPNE_01108

517. Lysophospholipase L1 (2-acylglycerophosphoethanolamine, n-C18:1) (periplasm) (__Ecoli_panGEMs__LPLIPAL1E181pp)
   1-Acyl-sn-glycero-3-phosphoethanolamine (n-C18:1) + H2O => glycerophosphatidylethanolamine + hydron + oleate  (periplasm)
   Genes: NAKBLPNE_05168

518. Phospholipase A2 (phosphatidylethanolamine, n-C14:0) (periplasm) (__Ecoli_panGEMs__PLIPA2E140pp)
   H2O + Phosphatidylethanolamine (ditetradecanoyl, n-C14:0) => 1-myristoyl-sn-glycero-3-phosphoethanolamine zwitterion + hydron + tetradecanoate  (periplasm)
   Genes: NAKBLPNE_01108

519. Murein D,D-carboxypeptidase (murein5p5p) (periplasm) (__Ecoli_panGEMs__MDDCP3pp)
   H2O + Two linked disacharide pentapeptide murein units (uncrosslinked, middle of chain) => D-alanine + Two linked disacharide pentapeptide and tetrapeptide murein units (uncrosslinked, middle of chain)  (periplasm)
   Genes: NAKBLPNE_05002 or NAKBLPNE_01851 or NAKBLPNE_04788 or NAKBLPNE_04552 or NAKBLPNE_02695 or NAKBLPNE_00047

520. N-Acetyl-D-glucosamine(anhydrous)N-Acetylmuramyl-tetrapeptide beta -1,4-N-acetylglucosaminidase (__Ecoli_panGEMs__AGM4PH)
   N-Acetyl-D-glucosamine(anhydrous)N-Acetylmuramyl-tetrapeptide + H2O => N-acetyl-D-glucosamine + 1,6-anhydrous-N-Acetylmuramyl-tetrapeptide  (cytosol)
   Genes: NAKBLPNE_03220

521. Anhydrous-N-Acetylmuramyl-tetrapeptide L,D-carboxypeptidase (__Ecoli_panGEMs__AM4PCP)
   1,6-anhydrous-N-Acetylmuramyl-tetrapeptide + H2O => D-alanine + 1,6-anhydrous-N-Acetylmuramyl-tripeptide  (cytosol)
   Genes: NAKBLPNE_03398

522. Anhydrous-N-Acetylmuramyl-tetrapeptide amidase (__Ecoli_panGEMs__AM4PA)
   1,6-anhydrous-N-Acetylmuramyl-tetrapeptide + H2O => L-alanine-D-glutamate-meso-2,6-diaminoheptanedioate-D-alanine + 1,6-anhydro-N-acetyl-beta-muramate  (cytosol)
   Genes: NAKBLPNE_00281

523. Murein L,D-carboxypeptidase (murein5p5p) (periplasm) (__Ecoli_panGEMs__MLDCP2App)
   H2O + Two linked disacharide pentapeptide murein units (uncrosslinked, middle of chain) => D-alanyl-D-alanine zwitterion + Two linked disacharide pentapeptide and tripeptide murein units (uncrosslinked, middle of chain)  (periplasm)
   Genes: NAKBLPNE_03226 or NAKBLPNE_04019 or NAKBLPNE_04810 or NAKBLPNE_03051 or NAKBLPNE_04514

524. Phosphatidylglycerol phosphate phosphatase (periplasm, n-C14:0) (__Ecoli_panGEMs__PGPP120pp)
   H2O + Phosphatidylglycerophosphate (didodecanoyl, n-C12:0) => Phosphatidylglycerol (didodecanoyl, n-C12:0) + phosphate  (periplasm)
   Genes: NAKBLPNE_05255 or NAKBLPNE_03559

525. Phosphatidylglycerol phosphate phosphatase (periplasm, n-C18:1) (__Ecoli_panGEMs__PGPP181pp)
   H2O + Phosphatidylglycerophosphate (dioctadec-11-enoyl, n-C18:1) => Phosphatidylglycerol (dioctadec-11-enoyl, n-C18:1) + phosphate  (periplasm)
   Genes: NAKBLPNE_05255 or NAKBLPNE_03559

526. Lysophospholipase L2 (2-acylglycerophosphoglycerol, n-C14:0) (__Ecoli_panGEMs__LPLIPAL2G140)
   2-Acyl-sn-glycero-3-phosphoglycerol (n-C14:0) + H2O => sn-glycero-3-phosphoglycerol(1-) + hydron + tetradecanoate  (cytosol)
   Genes: NAKBLPNE_01104

527. Lysophospholipase L2 (2-acylglycerophosphoglycerol, n-C16:0) (__Ecoli_panGEMs__LPLIPAL2G160)
   2-Acyl-sn-glycero-3-phosphoglycerol (n-C16:0) + H2O => sn-glycero-3-phosphoglycerol(1-) + hydron + hexadecanoate  (cytosol)
   Genes: NAKBLPNE_01104

528. Lysophospholipase L2 (2-acylglycerophosphoglycerol, n-C12:0) (__Ecoli_panGEMs__LPLIPAL2G120)
   2-Acyl-sn-glycero-3-phosphoglycerol (n-C12:0) + H2O => dodecanoate + sn-glycero-3-phosphoglycerol(1-) + hydron  (cytosol)
   Genes: NAKBLPNE_01104

529. Phosphoethanolamine transferase (c-C16:1) (__Ecoli_panGEMs__PETNT161pp)
   (Kdo)2-lipid A(6-) (E. coli) + Phosphatidylethanolamine (dihexadec-9enoyl, n-C16:1) => 1,2-di-palmitoleoyl-2-sn-glycerol + Phosphoethanolamine KDO(2)-lipid (A)  (periplasm)
   Genes: NAKBLPNE_01469

530. Phosphatidylserine syntase (n-C16:0) (__Ecoli_panGEMs__PSSA160)
   CDP-dipalmitoyl-sn-glycerol(2-) + L-serine => cytidine 5'-monophosphate(2-) + hydron + Phosphatidylserine (dihexadecanoyl, n-C16:0)  (cytosol)
   Genes: NAKBLPNE_02533

531. Phosphatidylglycerol phosphate phosphatase (periplasm, n-C16:1) (__Ecoli_panGEMs__PGPP161pp)
   H2O + Phosphatidylglycerophosphate (dihexadec-9-enoyl, n-C16:1) => Phosphatidylglycerol (dihexadec-9-enoyl, n-C16:1) + phosphate  (periplasm)
   Genes: NAKBLPNE_05255 or NAKBLPNE_03559

532. Phospholipase A1 (phosphatidylethanolamine, n-C14:1) (periplasm) (__Ecoli_panGEMs__PLIPA1E141pp)
   H2O + Phosphatidylethanolamine (ditetradec-7-enoyl, n-C14:1) => 2-Acyl-sn-glycero-3-phosphoethanolamine (n-C14:1) + hydron + myristoleate  (periplasm)
   Genes: NAKBLPNE_01108

533. Lysophospholipase L2 (2-acylglycerophosphoethanolamine, n-C12:0) (__Ecoli_panGEMs__LPLIPAL2E120)
   2-Acyl-sn-glycero-3-phosphoethanolamine (n-C12:0) + H2O => dodecanoate + glycerophosphatidylethanolamine + hydron  (cytosol)
   Genes: NAKBLPNE_01104

534. Phospholipase A2 (phosphatidylethanolamine, n-C12:0) (periplasm) (__Ecoli_panGEMs__PLIPA2E120pp)
   H2O + Phosphatidylethanolamine (didodecanoyl, n-C12:0) => PE(12:0/0:0) + dodecanoate + hydron  (periplasm)
   Genes: NAKBLPNE_01108

535. Lysophospholipase L2 (2-acylglycerophosphotidate, n-C12:0) (__Ecoli_panGEMs__LPLIPAL2A120)
   2-dodecanoyl-sn-glycerol 3-phosphate + H2O => dodecanoate + sn-glycerol 3-phosphate(2-) + 2 hydron  (cytosol)
   Genes: NAKBLPNE_01104

536. Phospholipase A2 (phosphatidylethanolamine, n-C16:1) (periplasm) (__Ecoli_panGEMs__PLIPA2E161pp)
   H2O + Phosphatidylethanolamine (dihexadec-9enoyl, n-C16:1) => 1-Acyl-sn-glycero-3-phosphoethanolamine (n-C16:1) + hydron + palmitoleate  (periplasm)
   Genes: NAKBLPNE_01108

537. Lysophospholipase L1 (2-acylglycerophosphoethanolamine, n-C16:1) (periplasm) (__Ecoli_panGEMs__LPLIPAL1E161pp)
   1-Acyl-sn-glycero-3-phosphoethanolamine (n-C16:1) + H2O => glycerophosphatidylethanolamine + hydron + palmitoleate  (periplasm)
   Genes: NAKBLPNE_05168

538. Lysophospholipase L2 (2-acylglycerophosphotidate, n-C14:0) (__Ecoli_panGEMs__LPLIPAL2A140)
   2-tetradecanoyl-sn-glycerol 3-phosphate + H2O => sn-glycerol 3-phosphate(2-) + 2 hydron + tetradecanoate  (cytosol)
   Genes: NAKBLPNE_01104

539. Lysophospholipase L2 (2-acylglycerophosphotidate, n-C16:0) (__Ecoli_panGEMs__LPLIPAL2A160)
   2-hexadecanoyl-sn-glycerol 3-phosphate + H2O => sn-glycerol 3-phosphate(2-) + 2 hydron + hexadecanoate  (cytosol)
   Genes: NAKBLPNE_01104

540. Lysophospholipase L2 (2-acylglycerophosphotidate, n-C16:1) (__Ecoli_panGEMs__LPLIPAL2A161)
   2-hexadec-9-enoyl-sn-glycerol 3-phosphate + H2O => sn-glycerol 3-phosphate(2-) + 2 hydron + palmitoleate  (cytosol)
   Genes: NAKBLPNE_01104

541. Lysophospholipase L2 (2-acylglycerophosphotidate, n-C18:0) (__Ecoli_panGEMs__LPLIPAL2A180)
   2-octadecanoyl-sn-glycerol 3-phosphate + H2O => sn-glycerol 3-phosphate(2-) + 2 hydron + octadecanoate  (cytosol)
   Genes: NAKBLPNE_01104

542. Lysophospholipase L2 (2-acylglycerophosphotidate, n-C18:1) (__Ecoli_panGEMs__LPLIPAL2A181)
   2-octadec-11-enoyl-sn-glycerol 3-phosphate + H2O => sn-glycerol 3-phosphate(2-) + 2 hydron + oleate  (cytosol)
   Genes: NAKBLPNE_01104

543. Cyclic pyranopterin monophosphate synthase (__Ecoli_panGEMs__CPMPS)
   GTP(4-) + H2O => Cyclic pyranopterin monophosphate + diphosphate(3-)  (cytosol)
   Genes: NAKBLPNE_04847 and NAKBLPNE_04849

544. Lipoate-ATP adenylate transferase (__Ecoli_panGEMs__LIPATPT)
   ATP(4-) + (R)-lipoic acid => Lipoyl-AMP + diphosphate(3-)  (cytosol)
   Genes: NAKBLPNE_00409

545. Lipoyl-adenylate protein ligase (__Ecoli_panGEMs__LIPAMPL)
   Lipoyl-AMP => adenosine 5'-monophosphate(2-) + Lipoate (protein bound)  (cytosol)
   Genes: NAKBLPNE_00409

546. 1-O-Methyl-Beta-D-glucuronidase (__Ecoli_panGEMs__METGLCUR)
   H2O + 1-O-methyl-Beta-D-glucuronate => D-glucopyranuronate + methanol  (cytosol)
   Genes: NAKBLPNE_03952

547. Enterochelin Esterase (Fe containing) (__Ecoli_panGEMs__FEENTERES)
   Fe-enterobactin + H2O => 2-3-dihydroxybenzoylserine trimer-Fe-III  (cytosol)
   Genes: NAKBLPNE_05049

548. Fe(III)-(2,3-dihydroxybenzoylserine)3 reductase via NADPH (__Ecoli_panGEMs__FE3DHBZS3R)
   2 2-3-dihydroxybenzoylserine trimer-Fe-III + NADPH(4-) => 2 2-3-dihydroxybenzoylserine trimer + 2 iron(2+) + 3 hydron + NADP(3-)  (cytosol)
   Genes: NAKBLPNE_01959

549. tellurite methyltransferase (TEO2M)
   (S)-S-adenosyl-L-methionine + tellurite => S-adenosyl-L-homocysteine zwitterion + methanetelluronate(1-)  (cytosol)
   Genes: NAKBLPNE_03756

550. Phospho-AI-2 isomerase (__Ecoli_panGEMs__PAI2I)
   (2S)-2-hydroxy-3,4-diketopentyl phosphate(2-) => 3-hydroxy-5-phosphonooxypentane-2,4-dione  (cytosol)
   Genes: NAKBLPNE_03839

551. ?-D-xyloside xylohydrolase (__Ecoli_panGEMs__XYHDL)
   H2O + Isoprimeverose => D-glucopyranose + D-xylopyranose  (cytosol)
   Genes: NAKBLPNE_01348

552. Phosphoethanolamine transferase (c-C16:1) (__Ecoli_panGEMs__PETNT181pp)
   (Kdo)2-lipid A(6-) (E. coli) + Phosphatidylethanolamine (dioctadec-11-enoyl, n-C18:1) => 1,2-di-[(11Z)-octadecenoyl]glycerol + Phosphoethanolamine KDO(2)-lipid (A)  (periplasm)
   Genes: NAKBLPNE_01469

553. Acid phosphatase (FMN) (__Ecoli_panGEMs__ACP1p)
   FMN + H2O => phosphate + riboflavin  (periplasm)
   Genes: NAKBLPNE_00039

554. cyclic bis(3'->5')diguanylate 3'-guanylylhydrolase (__Ecoli_panGEMs__R08991)
   Ecoli_panGEMs__C16463 + H2O => pGpG(3-)  (cytosol)
   Genes: NAKBLPNE_04158 and NAKBLPNE_04796 and NAKBLPNE_02960 and NAKBLPNE_02735 and NAKBLPNE_01494 and NAKBLPNE_00784 and NAKBLPNE_05214 and NAKBLPNE_03367 and NAKBLPNE_03709 and NAKBLPNE_03811 and NAKBLPNE_02627

555. S-adenosyl-L-methionine:tRNA 5-(aminomethyl)-2-thiouridylate N-methyltransferase (__Ecoli_panGEMs__R00601)
   Ecoli_panGEMs__C11478 + (S)-S-adenosyl-L-methionine => Ecoli_panGEMs__C04728 + S-adenosyl-L-homocysteine zwitterion  (cytosol)
   Genes: NAKBLPNE_02803

556. 6-carboxy-5,6,7,8-tetrahydropterin ammonia-lyase (__Ecoli_panGEMs__R10002)
   Ecoli_panGEMs__cph4 => 7-carboxylato-7-deazaguanine + Ecoli_panGEMs__nh4  (cytosol)
   Genes: NAKBLPNE_02340

557. acyl-CoA:L-glutamine N-acyltransferase (__Ecoli_panGEMs__R00577)
   Ecoli_panGEMs__acoa + L-glutamine => Ecoli_panGEMs__C02716 + coenzyme A(4-)  (cytosol)
   Genes: NAKBLPNE_02267

558. N4-acetylcytidine amidohydrolase (__Ecoli_panGEMs__R12635)
   Ecoli_panGEMs__C22293 + H2O => acetate + cytidine  (cytosol)
   Genes: NAKBLPNE_02218

559. peptidylproline cis-trans-isomerase (__Ecoli_panGEMs__R04273)
   Ecoli_panGEMs__C03798 => Ecoli_panGEMs__C03633  (cytosol)
   Genes: NAKBLPNE_01692 and NAKBLPNE_01674 and NAKBLPNE_01159 and NAKBLPNE_00605 and NAKBLPNE_00362 and NAKBLPNE_05144

560. ferrocytochrome-c:hydrogen-peroxide oxidoreductase (__Ecoli_panGEMs__CCP)
   2 Ecoli_panGEMs__focytcc553 + Ecoli_panGEMs__h2o2 => 2 Ecoli_panGEMs__ficytc + 2 H2O  (cytosol)
   Genes: NAKBLPNE_01505

561. [Wnt]-O-(9Z)-hexadec-9-enoyl-L-serine acylhydrolase (__Ecoli_panGEMs__R11202)
   Ecoli_panGEMs__C21171 + H2O => Ecoli_panGEMs__C08362 + Ecoli_panGEMs__C21172  (cytosol)
   Genes: NAKBLPNE_00628 and NAKBLPNE_04959

562. dolichyl beta-D-glucosyl-phosphate:alpha-D-Glc-(1->3)-alpha-D-Glc-(1->3)-alpha-D-Man-(1->2)-alpha-D-Man-(1->2)-alpha-D-Man-(1->3)-[alpha-D-Man-(1->2)-alpha-D-Man-(1->3)-[alpha-D-Man-(1->2)-alpha-D-Man-(1->6)]-alpha-D-Man-(1->6)]-beta-D-Man-(1->4)-beta-D-GlcNAc-(1->4)-alpha-D-GlcNAc-diphosphodolichol alpha-1,2-glucosyltransferase (configuration-retaining) (__Ecoli_panGEMs__R06264)
   Ecoli_panGEMs__G10599 + Ecoli_panGEMs__G10618 => Ecoli_panGEMs__G00008 + Ecoli_panGEMs__G10622  (cytosol)
   Genes: NAKBLPNE_00056 and NAKBLPNE_04523

563. CDP-diacylglycerol:phosphatidylglycerol diacylglycerolphosphotransferase (CMP-forming) (__Ecoli_panGEMs__R02030)
   Ecoli_panGEMs__cdpdag_cho + Ecoli_panGEMs__pglyc_cho => Ecoli_panGEMs__clpn_cho + cytidine 5'-monophosphate(2-)  (cytosol)
   Genes: NAKBLPNE_03158

564. glutathione gamma-glutamyl cyclotransferase (5-oxo-L-proline producing) (__Ecoli_panGEMs__GGCLUT2)
   glutathionate(1-) => Ecoli_panGEMs__5oxpro + L-cysteinylglycine zwitterion  (cytosol)
   Genes: NAKBLPNE_03429

565. 2-O-(alpha-D-mannosyl)-3-phosphoglycerate phosphohydrolase (__Ecoli_panGEMs__R05790)
   Ecoli_panGEMs__C11516 + H2O => Ecoli_panGEMs__manglyc + phosphate  (cytosol)
   Genes: NAKBLPNE_04406

566. Ferrichrome Fe(III)-loading reaction (spontaneous) (__Ecoli_panGEMs__FECRMexs)
   iron(3+) + Ferrichrome minus Fe(III) => Ferrichrome  (extracellular space)
   Genes: none (spontaneous)

567. Aerobactin Fe-loading reaction (spontaneous) (__Ecoli_panGEMs__ARBTNexs)
   aerobactinate(3-) + iron(3+) => Aerobactin  (extracellular space)
   Genes: none (spontaneous)

568. Ferroxamine Fe3-loading reaction (spontaneous) (__Ecoli_panGEMs__FEOXAMexs)
   iron(3+) + Ferroxamine minus Fe(3) => Generic ferrioxamine-Fe-III  (extracellular space)
   Genes: none (spontaneous)

569. Enterobactin Fe(III) binding (spontaneous) (__Ecoli_panGEMs__FEENTERexs)
   enterobactin + iron(3+) => Fe-enterobactin  (extracellular space)
   Genes: none (spontaneous)

570. Fe(III) hydroxamate Fe-loading reaction (spontaneaous) (__Ecoli_panGEMs__FE3HOXexs)
   iron(3+) + Fe(III)hydoxamate, unloaded => Fe(III)hydroxamate  (extracellular space)
   Genes: none (spontaneous)

571. Coprogen Fe-loading reaction (spontaneaous) (__Ecoli_panGEMs__CPGNexs)
   Coprogen unloaded (no Fe(III)) + iron(3+) => Coprogen  (extracellular space)
   Genes: none (spontaneous)

572. Dicitrate Fe(III) binding (spontaneous) (__Ecoli_panGEMs__FE3DCITexs)
   2 citrate(3-) + iron(3+) => Fe(III)dicitrate  (extracellular space)
   Genes: none (spontaneous)

573. O16 antigen polymerase (periplasm) (__Ecoli_panGEMs__O16AP1pp)
   2 O16 antigen undecaprenyl diphosphate => hydron + (O16 antigen)x2 undecaprenyl diphosphate + ditrans,polycis-undecaprenyl diphosphate(3-)  (periplasm)
   Genes: GAP

574. O16 antigen polymerase (periplasm) (__Ecoli_panGEMs__O16AP2pp)
   (O16 antigen)x2 undecaprenyl diphosphate + O16 antigen undecaprenyl diphosphate => hydron + (O16 antigen)x3 undecaprenyl diphosphate + ditrans,polycis-undecaprenyl diphosphate(3-)  (periplasm)
   Genes: GAP

575. O16 antigen polymerase (periplasm) (__Ecoli_panGEMs__O16AP3pp)
   (O16 antigen)x3 undecaprenyl diphosphate + O16 antigen undecaprenyl diphosphate => hydron + (O16 antigen)x4 undecaprenyl diphosphate + ditrans,polycis-undecaprenyl diphosphate(3-)  (periplasm)
   Genes: GAP

576. O16 anitgen (x4) ligase (periplasm) (__Ecoli_panGEMs__O16A4Lpp)
   Core oligosaccharide lipid A + (O16 antigen)x4 undecaprenyl diphosphate => hydron + (O16 antigen)x4 core oligosaccharide lipid A + ditrans,polycis-undecaprenyl diphosphate(3-)  (periplasm)
   Genes: GAP

577. 2-hydroxycyclohepta-1,4,6-triene-1-carboxyl-CoA thioesterase (__Ecoli_panGEMs__2HPTCOAT)
   2-hydroxycyclohepta-1,4,6-triene-1-carboxyl-CoA + H2O => 2-hydroxycyclohepta-1,4,6-triene-1-carboxylate + coenzyme A(4-)  (cytosol)
   Genes: GAP

578. aconitase (half-reaction A, Citrate hydro-lyase) (ACONTa_1)
   citrate(3-) <=> cis-aconitate(3-) + H2O  (cytosol)
   Genes: NAKBLPNE_00273 or NAKBLPNE_03557

579. Fe-enterobactin reduction via nadph (__Ecoli_panGEMs__FEENTERR4)
   2 Fe-enterobactin + NADPH(4-) => 2 enterobactin + 2 iron(2+) + hydron + NADP(3-)  (cytosol)
   Genes: NAKBLPNE_01959

580. Ferric-dicitrate reductase via nadph (__Ecoli_panGEMs__FE3DCITR5)
   2 Fe(III)dicitrate + NADPH(4-) => 4 citrate(3-) + 2 iron(2+) + hydron + NADP(3-)  (cytosol)
   Genes: NAKBLPNE_01959